# Metabolic pathways - Enterococcus mundtii (part 3 of 5)
KEGG pathway emu01100
Organism: Enterococcus mundtii (Prokaryotes > Bacteria > Bacilli > Enterococcus)
Genes are placed on KEGG's reference pathway by orthology. The organism may not use every step.

[Staphyloxanthin biosynthesis, bacteria, farnesyl-PP => staphyloxanthin (module M01038, partly present)]
(4) 4,4'-Diaponeurosporene <=> 4,4'-Diaponeurosporen-4-al. 4,4'-Diaponeurosporene + 2 Reduced acceptor + 2 Oxygen <=> 4,4'-Diaponeurosporen-4-al + 2 Acceptor + 3 H2O (R09727, EC 1.14.99.44). Catalysed by diapolycopene oxygenase: EMQU_0489.
(5) 4,4'-Diaponeurosporen-4-al <=> 4,4'-Diaponeurosporenic acid. 4,4'-Diaponeurosporen-4-al + Reduced acceptor + Oxygen <=> 4,4'-Diaponeurosporenic acid + Acceptor + H2O (R09728, EC 1.2.99.-). Catalysed by diapolycopene oxygenase: EMQU_0489.
(6) 4,4'-Diaponeurosporenic acid <=> Glucosyl-4,4'-diaponeurosporenoate (R07655, EC 2.4.1.-). Catalysed by 4,4'-diaponeurosporenoate glycosyltransferase: EMQU_0490.
(7) Glucosyl-4,4'-diaponeurosporenoate <=> Staphyloxanthin (R07656, EC 2.3.1.-). Catalysed by glycosyl-4,4'-diaponeurosporenoate acyltransferase: EMQU_0491.

[Cysteine biosynthesis, methionine => cysteine (module M00609, partly present)]
(1) L-Methionine <=> S-Adenosyl-L-methionine. Orthophosphate + Diphosphate + S-Adenosyl-L-methionine <=> ATP + L-Methionine + H2O (R00177, EC 2.5.1.6). Catalysed by S-adenosylmethionine synthetase: metK (EMQU_2695).
(2) S-Adenosyl-L-methionine <=> S-Adenosyl-L-homocysteine. Reaction R10404. No gene is listed for this step.
(3) S-Adenosyl-L-homocysteine <=> S-Ribosyl-L-homocysteine. S-Adenosyl-L-homocysteine + H2O <=> S-Ribosyl-L-homocysteine + Adenine (R00194, EC 3.2.2.9). Catalysed by adenosylhomocysteine nucleosidase: mtnN (EMQU_0577).
(4) S-Ribosyl-L-homocysteine <=> L-Homocysteine. S-Ribosyl-L-homocysteine <=> (S)-4,5-Dihydroxypentane-2,3-dione + L-Homocysteine (R01291, EC 4.4.1.21). Catalysed by S-ribosylhomocysteine lyase: luxS (EMQU_0440).
(5) L-Homocysteine <=> L-Cystathionine. Reaction R10305. No gene is listed for this step.
(6) L-Cystathionine <=> L-Cysteine. Reaction R01001. No gene is listed for this step.

[Glutathione biosynthesis, glutamate => glutathione (module M00118, partly present)]
(1) L-Glutamate <=> gamma-L-Glutamyl-L-cysteine. ATP + L-Glutamate + L-Cysteine <=> ADP + Orthophosphate + gamma-L-Glutamyl-L-cysteine (R00894, EC 6.3.2.2). Catalysed by glutamate---cysteine ligase: EMQU_0138.
(2) gamma-L-Glutamyl-L-cysteine <=> Glutathione. ATP + gamma-L-Glutamyl-L-cysteine + Glycine <=> ADP + Orthophosphate + Glutathione (R00497, EC 6.3.2.3). Catalysed by glutamate---cysteine ligase / glutathione synthase: EMQU_0138.

[Further reactions]
- 3-Oxohexanoyl-CoA <=> Butanoyl-CoA + Acetyl-CoA. Acetyl-CoA + Butanoyl-CoA <=> CoA + 3-Oxohexanoyl-CoA (R01177, EC 2.3.1.9). Catalysed by acetyl-CoA C-acetyltransferase: EMQU_1045.
- Propenoyl-CoA <=> Propanoyl-CoA. Propanoyl-CoA + NADP+ <=> Propenoyl-CoA + NADPH + H+ (R00919, EC 1.3.1.-). Catalysed by acrylyl-CoA reductase (NADPH): EMQU_2104.
- Catechol <=> 2-Hydroxymuconate semialdehyde. Catechol + Oxygen <=> 2-Hydroxymuconate semialdehyde (R00816, EC 1.13.11.2). Catalysed by catechol 2,3-dioxygenase: EMQU_2386.
- 2-Hydroxymuconate <=> gamma-Oxalocrotonate (R03966, EC 5.3.2.6). Catalysed by 4-oxalocrotonate tautomerase: EMQU_0992.
- Acetaldehyde <=> Acetyl-CoA. Acetaldehyde + CoA + NAD+ <=> Acetyl-CoA + NADH + H+ (R00228, EC 1.2.1.10). Catalysed by acetaldehyde dehydrogenase (acetylating): EMQU_2205; acetaldehyde dehydrogenase / alcohol dehydrogenase: EMQU_0224.
- 4-Methylcatechol <=> 2-Hydroxy-5-methyl-cis,cis-muconic semialdehyde. 4-Methylcatechol + Oxygen <=> 2-Hydroxy-5-methyl-cis,cis-muconic semialdehyde (R05295, EC 1.13.11.2). Catalysed by catechol 2,3-dioxygenase: EMQU_2386.
- 2-Hydroxy-5-methyl-cis,cis-muconate <=> 2-Oxo-5-methyl-cis-muconate (R05389, EC 5.3.2.6). Catalysed by 4-oxalocrotonate tautomerase: EMQU_0992.
- Pyruvate <=> Oxaloacetate. ATP + Pyruvate + HCO3- <=> ADP + Orthophosphate + Oxaloacetate (R00344, EC 6.4.1.1). Catalysed by pyruvate carboxylase: EMQU_1190.
- (R)-3-Hydroxybutanoyl-CoA <=> Crotonoyl-CoA. (R)-3-Hydroxybutanoyl-CoA <=> Crotonoyl-CoA + H2O (R03027, EC 4.2.1.55). Catalysed by 3-hydroxybutyryl-CoA dehydratase: EMQU_1553.
- 2-Oxoglutarate <=> L-Glutamate. L-Glutamate + NADP+ + H2O <=> 2-Oxoglutarate + Ammonia + NADPH + H+ (R00248, EC 1.4.1.4). Catalysed by glutamate dehydrogenase (NADP+): gdhA (EMQU_1769).
- Dihydropteroate <=> Dihydrofolate. ATP + Dihydropteroate + L-Glutamate <=> ADP + Orthophosphate + Dihydrofolate (R02237, EC 6.3.2.12, 6.3.2.17). Catalysed by dihydrofolate synthase / folylpolyglutamate synthase: EMQU_0697.
- Dihydrofolate <=> Tetrahydrofolate. Tetrahydrofolate + NAD+ <=> Dihydrofolate + NADH + H+ (R00936, EC 1.5.1.3). Catalysed by dihydrofolate reductase: thyA (EMQU_1096), folA (EMQU_1745).
- Dihydrofolate <=> Tetrahydrofolate. Tetrahydrofolate + NADP+ <=> Dihydrofolate + NADPH + H+ (R00939, EC 1.5.1.3). Catalysed by dihydrofolate reductase: thyA, folA.
- 5'-Methylthioadenosine <=> 5-Methylthio-D-ribose. 5'-Methylthioadenosine + H2O <=> Adenine + 5-Methylthio-D-ribose (R01401, EC 3.2.2.9). Catalysed by adenosylhomocysteine nucleosidase: mtnN.
- 2,3-Dimethyl-5-phytylquinol <=> gamma-Tocopherol (R07502, EC 5.5.1.24). Catalysed by tocopherol cyclase: EMQU_0164.
- 2-Methyl-6-phytylquinol <=> delta-Tocopherol (R07503, EC 5.5.1.24). Catalysed by tocopherol cyclase: EMQU_0164.
- 6-Geranylgeranyl-2,3-dimethylbenzene-1,4-diol <=> gamma-Tocotrienol. gamma-Tocotrienol <=> 6-Geranylgeranyl-2,3-dimethylbenzene-1,4-diol (R10624, EC 5.5.1.24). Catalysed by tocopherol cyclase: EMQU_0164.
- 6-Geranylgeranyl-2-methylbenzene-1,4-diol <=> delta-Tocotrienol. delta-Tocotrienol <=> 6-Geranylgeranyl-2-methylbenzene-1,4-diol (R10623, EC 5.5.1.24). Catalysed by tocopherol cyclase: EMQU_0164.
- 15-cis-Phytoene <=> all-trans-Phytofluene. 15-cis-Phytoene + Acceptor <=> all-trans-Phytofluene + Reduced acceptor (R09692, EC 1.3.99.28, 1.3.99.29, 1.3.99.31). Catalysed by phytoene desaturase: EMQU_2798.
- all-trans-Phytofluene <=> all-trans-zeta-Carotene. all-trans-Phytofluene + Acceptor <=> all-trans-zeta-Carotene + Reduced acceptor (R04787, EC 1.3.99.28, 1.3.99.29, 1.3.99.31). Catalysed by phytoene desaturase: EMQU_2798.
- all-trans-zeta-Carotene <=> all-trans-Neurosporene. all-trans-zeta-Carotene + Reduced acceptor + Oxygen <=> all-trans-Neurosporene + 2 H2O + Acceptor (R04798, EC 1.3.99.26, 1.3.99.28, 1.3.99.31). Catalysed by phytoene desaturase: EMQU_2798.
- all-trans-Neurosporene <=> Lycopene. all-trans-Neurosporene + Reduced acceptor + Oxygen <=> Lycopene + Acceptor + 2 H2O (R04800, EC 1.3.99.26, 1.3.99.31). Catalysed by phytoene desaturase: EMQU_2798.
- Pyruvate <=> (S)-2-Acetolactate. (S)-2-Acetolactate + CO2 <=> 2 Pyruvate (R00226, EC 2.2.1.6). Catalysed by acetolactate synthase I/II/III large subunit: alsS.
- 3-Methyl-2-oxobutanoic acid <=> L-Valine. L-Valine + 2-Oxoglutarate <=> 3-Methyl-2-oxobutanoic acid + L-Glutamate (R01214, EC 2.6.1.42). Catalysed by branched-chain amino acid aminotransferase: EMQU_1259.
- 2-Oxobutanoate <=> (S)-2-Aceto-2-hydroxybutanoate. Pyruvate + 2-Oxobutanoate <=> (S)-2-Aceto-2-hydroxybutanoate + CO2 (R08648, EC 2.2.1.6). Catalysed by acetolactate synthase I/II/III large subunit: alsS.
- (S)-3-Methyl-2-oxopentanoic acid <=> L-Isoleucine. L-Isoleucine + 2-Oxoglutarate <=> (S)-3-Methyl-2-oxopentanoic acid + L-Glutamate (R02199, EC 2.6.1.42). Catalysed by branched-chain amino acid aminotransferase: EMQU_1259.
- 5-Oxopentanoate <=> Glutarate. 5-Oxopentanoate + NAD+ + H2O <=> Glutarate + NADH + H+ (R02401, EC 1.2.1.20). Catalysed by succinate-semialdehyde dehydrogenase / glutarate-semialdehyde dehydrogenase: EMQU_0262.
- D-Glycerate <=> 2-Phospho-D-glycerate. D-Glycerate + ATP <=> 2-Phospho-D-glycerate + ADP (R08572, EC 2.7.1.165). Catalysed by glycerate 2-kinase: EMQU_2148.
- L-Glutamate <=> L-Glutamyl-tRNA(Glu). tRNA(Glu) + L-Glutamate + ATP <=> L-Glutamyl-tRNA(Glu) + Diphosphate + AMP (R05578, EC 6.1.1.24). Catalysed by nondiscriminating glutamyl-tRNA synthetase: EMQU_2768.
- Coproporphyrinogen III <=> Protoporphyrinogen IX. Coproporphyrinogen III + 2 S-Adenosyl-L-methionine <=> Protoporphyrinogen IX + 2 CO2 + 2 L-Methionine + 2 5'-Deoxyadenosine (R06895, EC 1.3.98.3). Catalysed by oxygen-independent coproporphyrinogen III oxidase: hemN (EMQU_1656).
- Glycine <=> Ammonia. Glycine + Tetrahydrofolate + NAD+ <=> 5,10-Methylenetetrahydrofolate + Ammonia + CO2 + NADH + H+ (R01221, EC 1.4.1.27). Catalysed by dihydrolipoyl dehydrogenase: EMQU_1182; glycine cleavage system H protein: EMQU_2317.
- Uridine <=> alpha-D-Ribose 1-phosphate. Uridine + Orthophosphate <=> Uracil + alpha-D-Ribose 1-phosphate (R01876, EC 2.4.2.2). Catalysed by pyrimidine-nucleoside phosphorylase: pdp (EMQU_0064).
- Guanosine <=> alpha-D-Ribose 1-phosphate. Guanosine + Orthophosphate <=> Guanine + alpha-D-Ribose 1-phosphate (R02147, EC 2.4.2.1). Catalysed by purine-nucleoside phosphorylase: EMQU_0072; purine-nucleoside phosphorylase: EMQU_0073.
- Adenylyl-[sulfur-carrier protein] <=> Thiocarboxy-[sulfur-carrier protein]. [Enzyme]-S-sulfanylcysteine + Adenylyl-[sulfur-carrier protein] + Reduced acceptor <=> AMP + Thiocarboxy-[sulfur-carrier protein] + [Enzyme]-cysteine + Acceptor (R07461, EC 2.8.1.4). Catalysed by tRNA uracil 4-sulfurtransferase: EMQU_0694.
- 4-Amino-5-hydroxymethyl-2-methylpyrimidine diphosphate + 2-(2-Carboxy-4-methylthiazol-5-yl)ethyl phosphate <=> Thiamin monophosphate. 4-Amino-5-hydroxymethyl-2-methylpyrimidine diphosphate + 2-(2-Carboxy-4-methylthiazol-5-yl)ethyl phosphate <=> Thiamin monophosphate + Diphosphate + CO2 (R10712, EC 2.5.1.3). Catalysed by thiamine-phosphate pyrophosphorylase: EMQU_1864.
- UDP-glucose <=> UDP-glucuronate. UDP-glucose + H2O + 2 NAD+ <=> UDP-glucuronate + 2 NADH + 2 H+ (R00286, EC 1.1.1.22). Catalysed by UDPglucose 6-dehydrogenase: EMQU_1701.
- D-Xylulose <=> D-Xylulose 5-phosphate. ATP + D-Xylulose <=> ADP + D-Xylulose 5-phosphate (R01639, EC 2.7.1.17). Catalysed by xylulokinase: xylB (EMQU_2805).
- N-Succinyl-LL-2,6-diaminoheptanedioate <=> LL-2,6-Diaminoheptanedioate. N-Succinyl-LL-2,6-diaminoheptanedioate + H2O <=> Succinate + LL-2,6-Diaminoheptanedioate (R02734, EC 3.5.1.18). Catalysed by succinyl-diaminopimelate desuccinylase: EMQU_1075, EMQU_1535.
- L-Cystathionine <=> L-Homocysteine. L-Cystathionine + H2O <=> L-Homocysteine + Ammonia + Pyruvate (R01286, EC 4.4.1.13). Catalysed by cysteine-S-conjugate beta-lyase: metC (EMQU_0441); cysteine-S-conjugate beta-lyase: EMQU_0676, EMQU_2339.
- Cob(II)yrinate a,c diamide <=> Adenosyl cobyrinate a,c diamide. 2 ATP + 2 Cob(II)yrinate a,c diamide + [Reduced NADPH---hemoprotein reductase] <=> 2 Triphosphate + 2 Adenosyl cobyrinate a,c diamide + [Oxidized NADPH---hemoprotein reductase] (R12184, EC 2.5.1.17). Catalysed by cob(I)alamin adenosyltransferase: EMQU_2215.
- Nicotinate D-ribonucleotide <=> Deamino-NAD+. ATP + Nicotinate D-ribonucleotide <=> Diphosphate + Deamino-NAD+ (R03005, EC 2.7.7.18). Catalysed by nicotinate-nucleotide adenylyltransferase: EMQU_0983.
- Deamino-NAD+ <=> NAD+. ATP + Deamino-NAD+ + Ammonia <=> AMP + Diphosphate + NAD+ (R00189, EC 6.3.1.5). Catalysed by NAD+ synthase: nadE (EMQU_2409).
- L-Leucine <=> 4-Methyl-2-oxopentanoate. L-Leucine + 2-Oxoglutarate <=> 4-Methyl-2-oxopentanoate + L-Glutamate (R01090, EC 2.6.1.42). Catalysed by branched-chain amino acid aminotransferase: EMQU_1259.
- D-Fructose 6-phosphate <=> D-Mannose 6-phosphate. D-Mannose 6-phosphate <=> D-Fructose 6-phosphate (R00772, EC 5.3.1.8). Catalysed by mannose-6-phosphate isomerase: manA (EMQU_2384).
- Pyruvate <=> L-Alanine. L-Alanine + 2-Oxoglutarate <=> Pyruvate + L-Glutamate (R00258, EC 2.6.1.2). Catalysed by alanine-synthesizing transaminase: EMQU_1144.
- Anthraniloyl-CoA <=> 2-Methylquinolin-4-ol. Anthraniloyl-CoA + 2 Malonyl-CoA <=> 2-Methylquinolin-4-ol + 3 CO2 + 3 CoA (R12049, EC 2.3.1.-). Catalysed by acyl carrier protein: acpP (EMQU_0122), acpP (EMQU_0963).
- 2-Dehydropantoate <=> (R)-Pantoate. (R)-Pantoate + NADP+ <=> 2-Dehydropantoate + NADPH + H+ (R02472, EC 1.1.1.169). Catalysed by 2-dehydropantoate 2-reductase: EMQU_0301.
- Inosine <=> Hypoxanthine. Inosine + Orthophosphate <=> Hypoxanthine + alpha-D-Ribose 1-phosphate (R01863, EC 2.4.2.1). Catalysed by purine-nucleoside phosphorylase: EMQU_0072; purine-nucleoside phosphorylase: EMQU_0073.
- Thiamin monophosphate <=> Thiamine. Thiamin monophosphate + H2O <=> Thiamine + Orthophosphate (R02135, EC 3.1.3.100). Catalysed by ribosome biogenesis GTPase / thiamine phosphate phosphatase: EMQU_2723.
- Thiamine <=> Thiamin diphosphate. ATP + Thiamine <=> AMP + Thiamin diphosphate (R00619, EC 2.7.6.2). Catalysed by thiamine pyrophosphokinase: thiN (EMQU_2721).
- UDP-N-acetyl-alpha-D-glucosamine <=> UDP-2-acetamido-4-dehydro-2,6-dideoxyglucose. UDP-N-acetyl-alpha-D-glucosamine <=> UDP-2-acetamido-4-dehydro-2,6-dideoxyglucose + H2O (R10266, EC 4.2.1.135). Catalysed by UDP-N-acetylglucosamine 4,6-dehydratase: EMQU_1709.
- 2-trans,6-trans-Farnesal <=> Farnesoic acid. 2-trans,6-trans-Farnesal + NAD+ + H2O <=> Farnesoic acid + NADH + H+ (R08146, EC 1.2.1.3). Catalysed by aldehyde dehydrogenase (NAD+): EMQU_0481.
- (Gal)1 (GlcNAc)2 (S)1 <=> (Gal)1 (GlcNAc)1 (S)1. G13074 + H2O <=> G01391 + N-Acetyl-D-glucosamine (R07809, EC 3.2.1.52). Catalysed by hexosaminidase: EMQU_1814.
- (Gal)1 (GlcNAc)2 (S)2 <=> (Gal)1 (GlcNAc)1 (S)1. G13073 + H2O <=> G01391 + N-Acetyl-D-glucosamine 6-sulfate (R07810, EC 3.2.1.52). Catalysed by hexosaminidase: EMQU_1814.
- Ammonia <=> L-Glutamine. ATP + L-Glutamate + Ammonia <=> ADP + Orthophosphate + L-Glutamine (R00253, EC 6.3.1.2). Catalysed by glutamine synthetase: EMQU_0712.
- L-Serine <=> Pyruvate. L-Serine <=> Pyruvate + Ammonia (R00220, EC 4.3.1.17). Catalysed by L-serine dehydratase: sdhB (EMQU_2536), sdhA (EMQU_2537).
- 3-Aminopropanal <=> beta-Alanine. 3-Aminopropanal + NAD+ + H2O <=> beta-Alanine + NADH + H+ (R00904, EC 1.2.1.3). Catalysed by aldehyde dehydrogenase (NAD+): EMQU_0481.
- Decaprenol phosphate + UDP-N-acetyl-D-glucosamine <=> GlcNAc-pyrophosphoryldecaprenol. UDP-N-acetyl-D-glucosamine + Decaprenol phosphate <=> UMP + GlcNAc-pyrophosphoryldecaprenol (R12075, EC 2.7.8.35). Catalysed by UDP-GlcNAc:undecaprenyl-phosphate/decaprenyl-phosphate GlcNAc-1-phosphate transferase: EMQU_0889.
- S-Adenosyl-L-methionine <=> S-Adenosyl-L-homocysteine. S-Adenosyl-L-methionine + DNA cytosine <=> S-Adenosyl-L-homocysteine + 5-Methylcytosine in DNA (R04858, EC 2.1.1.37). Catalysed by DNA (cytosine-5)-methyltransferase 1: EMQU_0778, EMQU_2511, bbvIM (EMQU_2883).
- 1D-myo-Inositol 3-phosphate <=> myo-Inositol. 1D-myo-Inositol 3-phosphate + H2O <=> myo-Inositol + Orthophosphate (R01187, EC 3.1.3.25). Catalysed by myo-inositol-1(or 4)-monophosphatase: EMQU_1184.
- N4-Acetylaminobutanal <=> 4-Acetamidobutanoate. N4-Acetylaminobutanal + NAD+ + H2O <=> 4-Acetamidobutanoate + NADH + H+ (R05050, EC 1.2.1.3). Catalysed by aldehyde dehydrogenase (NAD+): EMQU_0481.
- Dihydrolipoylprotein <=> Lipoylprotein. Dihydrolipoylprotein + NAD+ <=> Lipoylprotein + NADH + H+ (R03815, EC 1.8.1.4). Catalysed by dihydrolipoyl dehydrogenase: EMQU_1182.
- 1-Acyl-sn-glycerol 3-phosphate <=> Phosphatidate. Phosphatidate + CoA <=> 1-Acyl-sn-glycerol 3-phosphate + Acyl-CoA (R02241, EC 2.3.1.51). Catalysed by 1-acyl-sn-glycerol-3-phosphate acyltransferase: EMQU_2584.
- 2,5-Dioxopentanoate <=> 2-Oxoglutarate. 2,5-Dioxopentanoate + NADP+ + H2O <=> 2-Oxoglutarate + NADPH + H+ (R00264, EC 1.2.1.3). Catalysed by aldehyde dehydrogenase (NAD+): EMQU_0481.
- (S)-1-Pyrroline-5-carboxylate <=> L-Proline. L-Proline + NAD+ <=> (S)-1-Pyrroline-5-carboxylate + NADH + H+ (R01248, EC 1.5.1.2). Catalysed by pyrroline-5-carboxylate reductase: EMQU_2746.
- Prephenate <=> Phenylpyruvate. Prephenate <=> Phenylpyruvate + H2O + CO2 (R01373, EC 4.2.1.51). Catalysed by prephenate dehydratase: EMQU_0508.
- Prephenate <=> 3-(4-Hydroxyphenyl)pyruvate. Prephenate + NAD+ <=> 3-(4-Hydroxyphenyl)pyruvate + CO2 + NADH + H+ (R01728, EC 1.3.1.12). Catalysed by prephenate dehydrogenase: EMQU_0505.
- Succinate semialdehyde <=> Succinate. Succinate semialdehyde + NAD+ + H2O <=> Succinate + NADH + H+ (R00713, EC 1.2.1.16). Catalysed by succinate-semialdehyde dehydrogenase / glutarate-semialdehyde dehydrogenase: EMQU_0262.
- Succinate semialdehyde <=> Succinate. Succinate semialdehyde + NADP+ + H2O <=> Succinate + NADPH + H+ (R00714, EC 1.2.1.16, 1.2.1.79). Catalysed by succinate-semialdehyde dehydrogenase / glutarate-semialdehyde dehydrogenase: EMQU_0262.
- Pectin <=> Pectate. Pectin + n H2O <=> n Methanol + Pectate (R02362, EC 3.1.1.11). Catalysed by pectinesterase: EMQU_2644.
- Phosphatidate <=> CDP-diacylglycerol. CTP + Phosphatidate <=> Diphosphate + CDP-diacylglycerol (R01799, EC 2.7.7.41). Catalysed by phosphatidate cytidylyltransferase: EMQU_1681.
- Dihydrolipoylprotein <=> Enzyme N6-(dihydrolipoyl)lysine. Dihydrolipoylprotein + Lipoyl-carrier protein E2 <=> Glycine cleavage system H + Enzyme N6-(dihydrolipoyl)lysine (R12432, EC 2.3.1.204). Catalysed by lipoyl-[GcvH]:protein N-lipoyltransferase: EMQU_2023.
- L-Arogenate <=> L-Phenylalanine. L-Arogenate <=> L-Phenylalanine + H2O + CO2 (R00691, EC 4.2.1.51). Catalysed by prephenate dehydratase: EMQU_0508.
- D-Glucose 1-phosphate <=> D-Glucose 6-phosphate (R08639, EC 5.4.2.2). Catalysed by phosphoglucomutase: pgm2.
- D-Ribose 5-phosphate <=> 5-Phospho-alpha-D-ribose 1-diphosphate. ATP + D-Ribose 5-phosphate <=> AMP + 5-Phospho-alpha-D-ribose 1-diphosphate (R01049, EC 2.7.6.1). Catalysed by ribose-phosphate pyrophosphokinase: EMQU_0583, EMQU_2738.
- 2-Oxoadipate <=> Glutaryl-CoA. 2-Oxoadipate + CoA + NAD+ <=> Glutaryl-CoA + CO2 + NADH + H+ (R01933, EC 1.2.1.-). Catalysed by dihydrolipoyl dehydrogenase: EMQU_1182.
- Malonyl-[acyl-carrier protein] + Hexadecanoyl-[acp] <=> 3-Oxostearoyl-[acp]. Hexadecanoyl-[acp] + Malonyl-[acyl-carrier protein] <=> 3-Oxostearoyl-[acp] + Acyl-carrier protein + CO2 (R07762, EC 2.3.1.179). Catalysed by 3-oxoacyl-[acyl-carrier-protein] synthase II: EMQU_0966.
- 3-Oxostearoyl-[acp] <=> (3R)-3-Hydroxyoctadecanoyl-[acyl-carrier protein]. 3-Oxostearoyl-[acp] + NADPH + H+ <=> (3R)-3-Hydroxyoctadecanoyl-[acyl-carrier protein] + NADP+ (R07763, EC 1.1.1.100). Catalysed by 3-oxoacyl-[acyl-carrier protein] reductase: EMQU_0152, fabG.
- (3R)-3-Hydroxyoctadecanoyl-[acyl-carrier protein] <=> (2E)-Octadecenoyl-[acp]. (3R)-3-Hydroxyoctadecanoyl-[acyl-carrier protein] <=> (2E)-Octadecenoyl-[acp] + H2O (R07764, EC 2.3.1.-, 4.2.1.-). Catalysed by 3-hydroxyacyl-[acyl-carrier-protein] dehydratase: fabZ, EMQU_1261.
- (2E)-Octadecenoyl-[acp] <=> Octadecanoyl-[acyl-carrier protein]. (2E)-Octadecenoyl-[acp] + NADH + H+ <=> Octadecanoyl-[acyl-carrier protein] + NAD+ (R07765, EC 1.3.1.9). Catalysed by enoyl-[acyl-carrier protein] reductase I: EMQU_1260.
- Octanoic acid <=> [Lipoyl-carrier protein E2]-N6-octanoyl-L-lysine. ATP + Octanoic acid + Lipoyl-carrier protein E2 <=> [Lipoyl-carrier protein E2]-N6-octanoyl-L-lysine + AMP + Diphosphate (R12429, EC 6.3.1.20). Catalysed by lipoate---protein ligase: lplA (EMQU_0750).
- Retinol <=> Retinal. Retinol + NAD+ <=> Retinal + NADH + H+ (R02124, EC 1.1.1.1). Catalysed by S-(hydroxymethyl)glutathione dehydrogenase / alcohol dehydrogenase: fdh (EMQU_0315), EMQU_0525.
- CoA <=> Acyl-carrier protein. CoA + Apo-[acyl-carrier protein] <=> Adenosine 3',5'-bisphosphate + Acyl-carrier protein (R01625, EC 2.7.8.7). Catalysed by holo-[acyl-carrier protein] synthase: EMQU_0208.
- Propanoyl-CoA <=> Propanoyl phosphate. Propanoyl-CoA + Orthophosphate <=> Propanoyl phosphate + CoA (R00921, EC 2.3.1.8). Catalysed by phosphate acetyltransferase: eutD; putative phosphotransacetylase: EMQU_2202.
- L-Glutamate <=> L-Glutamine. L-Glutamine + H2O <=> L-Glutamate + Ammonia (R00256, EC 3.5.1.2, 6.3.5.5). Catalysed by carbamoyl-phosphate synthase large subunit: carB; carbamoyl-phosphate synthase small subunit: carA; phosphoribosylformylglycinamidine synthase subunit PurQ / glutaminase: EMQU_1168.
- L-Glutamate <=> D-Glutamate (R00260, EC 5.1.1.3). Catalysed by glutamate racemase: murI (EMQU_1254).
- Pyridoxine <=> Pyridoxine phosphate. ATP + Pyridoxine <=> ADP + Pyridoxine phosphate (R01909, EC 2.7.1.35). Catalysed by pyridoxine kinase: EMQU_1405.
- Ammonia <=> Carbamoyl phosphate. ATP + Ammonia + HCO3- <=> ADP + Carbamoyl phosphate + H2O (R00150, EC 2.7.2.2). Catalysed by carbamate kinase: arcC-2 (EMQU_0296), EMQU_1695.
- L-Aspartate <=> D-Aspartate (R00491, EC 5.1.1.13). Catalysed by aspartate racemase: racX (EMQU_1640).
- Acetaldehyde <=> Acetate. Acetaldehyde + NAD+ + H2O <=> Acetate + NADH + H+ (R00710, EC 1.2.1.3). Catalysed by aldehyde dehydrogenase (NAD+): EMQU_0481.
- Acetaldehyde <=> Phosphonoacetaldehyde. Phosphonoacetaldehyde + H2O <=> Acetaldehyde + Orthophosphate (R00747, EC 3.11.1.1). Catalysed by phosphonoacetaldehyde hydrolase: EMQU_1817.
- Pyruvate <=> Acetyl phosphate. Pyruvate + Orthophosphate + Oxygen <=> Acetyl phosphate + Hydrogen peroxide + CO2 (R00207, EC 1.2.3.3). Catalysed by pyruvate oxidase: EMQU_0017.
- Acetyl phosphate <=> Acetate. Acetyl phosphate + H2O <=> Acetate + Orthophosphate (R00317, EC 3.6.1.7). Catalysed by acylphosphatase: EMQU_1910.
- Pyruvate <=> Acetyl-CoA. Acetyl-CoA + Formate <=> CoA + Pyruvate (R00212, EC 2.3.1.54). Catalysed by formate C-acetyltransferase: EMQU_1120.
- Pyruvate <=> (S)-Lactate. (S)-Lactate + NAD+ <=> Pyruvate + NADH + H+ (R00703, EC 1.1.1.27). Catalysed by L-lactate dehydrogenase: EMQU_1380, ldh (EMQU_2714).
- Pyruvate <=> L-Cysteine. L-Cysteine + H2O <=> Hydrogen sulfide + Pyruvate + Ammonia (R00782, EC 4.4.1.13). Catalysed by cysteine-S-conjugate beta-lyase: metC; cysteine-S-conjugate beta-lyase: EMQU_0676, EMQU_2339.
- L-Cystine <=> Thiocysteine. L-Cystine + H2O <=> Pyruvate + Ammonia + Thiocysteine (R02408, EC 4.4.1.13). Catalysed by cysteine-S-conjugate beta-lyase: metC; cysteine-S-conjugate beta-lyase: EMQU_0676, EMQU_2339.
- D-Alanine <=> D-Alanyl-D-alanine. ATP + 2 D-Alanine <=> ADP + Orthophosphate + D-Alanyl-D-alanine (R01150, EC 6.3.2.4). Catalysed by D-alanine-D-alanine ligase: EMQU_0205.
- D-Alanine <=> O-D-Alanyl-poly(ribitol phosphate). ATP + D-Alanine + Poly(ribitol phosphate) <=> AMP + Diphosphate + O-D-Alanyl-poly(ribitol phosphate) (R02718, EC 6.1.1.13). Catalysed by D-alanine--poly(phosphoribitol) ligase subunit 1: EMQU_0743; D-alanine--poly(phosphoribitol) ligase subunit 2: EMQU_0745.
- L-Cysteine + [Enzyme]-cysteine <=> [Enzyme]-S-sulfanylcysteine. [Enzyme]-cysteine + L-Cysteine <=> [Enzyme]-S-sulfanylcysteine + L-Alanine (R07460, EC 2.8.1.7). Catalysed by cysteine desulfurase: iscS (EMQU_0584), iscS2 (EMQU_0693).
- Phosphoenolpyruvate <=> Pyruvate. Nucleoside triphosphate + Pyruvate <=> NDP + Phosphoenolpyruvate (R02320, EC 2.7.1.40). Catalysed by pyruvate kinase: pyk.
- Oxaloacetate <=> Pyruvate. Oxaloacetate + 2 Sodium cation <=> Pyruvate + CO2 + 2 Sodium cation (R12212, EC 7.2.4.2). Catalysed by oxaloacetate decarboxylase (Na+ extruding) subunit alpha: EMQU_1781; carboxybiotin decarboxylase: gcdB (EMQU_1788).
- 2-Oxoglutarate <=> Succinyl-CoA. 2-Oxoglutarate + CoA + NAD+ <=> Succinyl-CoA + CO2 + NADH + H+ (R08549, EC 1.2.1.105). Catalysed by dihydrolipoyl dehydrogenase: EMQU_1182.
- D-Glutamate <=> D-Glutamine. D-Glutamine + H2O <=> D-Glutamate + Ammonia (R01579, EC 3.5.1.2). Catalysed by phosphoribosylformylglycinamidine synthase subunit PurQ / glutaminase: EMQU_1168.
- (S)-Malate <=> (S)-Lactate. (S)-Malate <=> (S)-Lactate + CO2 (R11074, EC 4.1.1.101). Catalysed by malolactic enzyme: sfcA (EMQU_2067).
- 5'-Methylthioadenosine <=> 5'-S-Methyl-5'-thioinosine. 5'-Methylthioadenosine + H2O <=> 5'-S-Methyl-5'-thioinosine + Ammonia (R09660, EC 3.5.4.31). Catalysed by 5-methylthioadenosine/S-adenosylhomocysteine deaminase: EMQU_2538.
- 2-Hydroxy-6-oxoocta-2,4,7-trienoate <=> 3-Vinylcatechol. 3-Vinylcatechol + Oxygen <=> 2-Hydroxy-6-oxoocta-2,4,7-trienoate (R05404, EC 1.13.11.2). Catalysed by catechol 2,3-dioxygenase: EMQU_2386.
- (S)-3-Hydroxyisobutyrate <=> (S)-Methylmalonate semialdehyde. (S)-3-Hydroxyisobutyrate + NAD+ <=> (S)-Methylmalonate semialdehyde + NADH + H+ (R05066, EC 1.1.1.31). Catalysed by 3-hydroxyisobutyrate dehydrogenase: glxR (EMQU_0958).
- (S)-Methylmalonate semialdehyde <=> Methylmalonate. (S)-Methylmalonate semialdehyde + NAD+ + H2O <=> Methylmalonate + NADH + H+ (R03869, EC 1.2.1.3). Catalysed by aldehyde dehydrogenase (NAD+): EMQU_0481.
- 2-Phenylacetamide <=> Phenylacetic acid. 2-Phenylacetamide + H2O <=> Phenylacetic acid + Ammonia (R02540, EC 3.5.1.4). Catalysed by amidase: EMQU_1427.
- Glycerone phosphate <=> Methylglyoxal. Glycerone phosphate <=> Methylglyoxal + Orthophosphate (R01016, EC 4.2.3.3). Catalysed by methylglyoxal synthase: mgsA (EMQU_0638).
- GTP <=> Guanosine 3'-diphosphate 5'-triphosphate. ATP + GTP <=> AMP + Guanosine 3'-diphosphate 5'-triphosphate (R00429, EC 2.7.6.5). Catalysed by GTP diphosphokinase / guanosine-3',5'-bis(diphosphate) 3'-diphosphatase: relA2 (EMQU_2601); GTP pyrophosphokinase: relA (EMQU_2562).
- Guanosine 3',5'-bis(diphosphate) <=> GDP. Guanosine 3',5'-bis(diphosphate) + H2O <=> GDP + Diphosphate (R00336, EC 3.1.7.2). Catalysed by GTP diphosphokinase / guanosine-3',5'-bis(diphosphate) 3'-diphosphatase: relA2.
- GDP <=> GTP. GTP + Pyruvate <=> GDP + Phosphoenolpyruvate (R00430, EC 2.7.1.40). Catalysed by pyruvate kinase: pyk.
- Guanine <=> GMP. GMP + Diphosphate <=> Guanine + 5-Phospho-alpha-D-ribose 1-diphosphate (R01229, EC 2.4.2.22, 2.4.2.8). Catalysed by hypoxanthine phosphoribosyltransferase: hpt (EMQU_2706); xanthine phosphoribosyltransferase: xpt (EMQU_1160).
- Xanthine <=> Xanthosine 5'-phosphate. Xanthosine 5'-phosphate + Diphosphate <=> Xanthine + 5-Phospho-alpha-D-ribose 1-diphosphate (R02142, EC 2.4.2.22, 2.4.2.8). Catalysed by hypoxanthine phosphoribosyltransferase: hpt; xanthine phosphoribosyltransferase: xpt.
- Xanthosine <=> Xanthine. Xanthosine + Orthophosphate <=> Xanthine + alpha-D-Ribose 1-phosphate (R02297, EC 2.4.2.1). Catalysed by purine-nucleoside phosphorylase: EMQU_0072; purine-nucleoside phosphorylase: EMQU_0073.
- Deoxyguanosine <=> Guanine. Deoxyguanosine + Orthophosphate <=> Guanine + 2-Deoxy-D-ribose 1-phosphate (R01969, EC 2.4.2.1). Catalysed by purine-nucleoside phosphorylase: EMQU_0072; purine-nucleoside phosphorylase: EMQU_0073.
- GTP <=> dGTP. GTP + Formate <=> dGTP + CO2 + H2O (R11633, EC 1.1.98.6). Catalysed by ribonucleoside-triphosphate reductase (formate): nrdD (EMQU_0738).
- Dihydrofolate <=> Folate. Dihydrofolate + NAD+ <=> Folate + NADH + H+ (R02235, EC 1.5.1.3). Catalysed by dihydrofolate reductase: thyA, folA.
- Folate <=> Tetrahydrofolate. Tetrahydrofolate + 2 NAD+ <=> Folate + 2 NADH + 2 H+ (R00937, EC 1.5.1.3). Catalysed by dihydrofolate reductase: thyA, folA.
- Folinic acid <=> 5,10-Methenyltetrahydrofolate. ATP + Folinic acid + H+ <=> ADP + Orthophosphate + 5,10-Methenyltetrahydrofolate (R02301, EC 6.3.3.2). Catalysed by 5-formyltetrahydrofolate cyclo-ligase: fthC (EMQU_1730).
- Tetrahydrofolate <=> 10-Formyltetrahydrofolate. L-Methionyl-tRNA + 10-Formyltetrahydrofolate <=> Tetrahydrofolate + N-Formylmethionyl-tRNA (R03940, EC 2.1.2.9). Catalysed by methionyl-tRNA formyltransferase: EMQU_2727.
- Tetrahydrofolate <=> 5,10-Methenyltetrahydrofolate. 5'-Phosphoribosylglycinamide + 5,10-Methenyltetrahydrofolate + H2O <=> 5'-Phosphoribosyl-N-formylglycinamide + Tetrahydrofolate (R04326, EC 2.1.2.2). Catalysed by phosphoribosylglycinamide formyltransferase 1: purN.
- Folate <=> Tetrahydrofolate. Tetrahydrofolate + 2 NADP+ <=> Folate + 2 NADPH + 2 H+ (R00940, EC 1.5.1.3). Catalysed by dihydrofolate reductase: thyA, folA.
- Dihydrofolate <=> Folate. Dihydrofolate + NADP+ <=> Folate + NADPH + H+ (R02236, EC 1.5.1.3). Catalysed by dihydrofolate reductase: thyA, folA.
